SRR9205683.asm1 (Gibbons-Lab/2021_microbiome_course_data): Methylglyoxal Metabolism
Organism: an organism or community that the file does not name
6 reactions and 14 genes.
The model file names no subsystems; reactions are grouped by the subsystem or pathway that their identifiers have in BiGG, VMH, KEGG or MetaCyc, so a group may be only a fragment of its pathway.

reaction | equation | compartment | EC | gene rule | PMID
MGSA: Methylglyoxal synthase | Dihydroxyacetone phosphate => Methylglyoxal + Phosphate | cytosol | 4.2.3.3 | k141_41_67 (can also be spontaneous) | -
ALR2: Aldose reductase (methylglyoxal) | H+ + Methylglyoxal + NADPH => Acetol cytosol + NADP+ | cytosol | 1.1.1.- | k141_36_67 or k141_49_42 or k141_73_29 or k141_85_142 or k141_85_144 or k141_85_146 or k141_86_69 or k141_88_26 | -
LALDO2x: D-Lactaldehyde:NAD+ 1-oxidoreductase | H+ + Methylglyoxal + NADH => D-Lactaldehyde + NAD+ | cytosol | 1.1.1.78, 1.1.1.79 | k141_36_55 or k141_85_146 | -
LCARR: Lacaldehyde reductase (R-propane-1,2-diol forming) | H+ + D-Lactaldehyde + NADH <=> (R)-Propane-1,2-diol + NAD+ | cytosol | 1.1.1.77 | k141_57_97 or k141_85_146 | -
LGTHL: Lactoylglutathione lyase | Reduced glutathione + Methylglyoxal => (R)-S-Lactoylglutathione | cytosol | 4.4.1.5 | k141_20_112 | -
GLYOX: Hydroxyacylglutathione hydrolase | H2O + (R)-S-Lactoylglutathione => Reduced glutathione + H+ + D-Lactate | cytosol | 3.1.2.6 | k141_80_32 or k141_89_26 | -

Genes: k141_36_67, k141_49_42, k141_73_29, k141_85_142, k141_85_144, k141_85_146, k141_86_69, k141_88_26, k141_80_32, k141_89_26, k141_36_55, k141_57_97, k141_20_112, k141_41_67